Butanoate metabolism in Intestinibacter nov ERR2221096
Subsystem of AGORA2 Intestinibacter nov ERR2221096, a genome-scale metabolic model of Intestinibacter nov ERR2221096, version 2.01. It holds 3 reactions and 3 genes.
Reactions are grouped by the subsystem they have in other AGORA2 strains.

reaction | equation | compartment | EC | gene rule | PMID
4-Hydroxybutanoate:NAD+ oxidoreductase | 4-Hydroxybutanoate + NAD+ <-> H+ + NADH + Succinic semialdehyde | cytoplasm | 1.1.1.61 | ERR2221096.contigs.RAST.CDS.1893 | -
Butyrate kinase, reversible | ATP + Butyrate <-> ADP + Butanoyl phosphate | cytoplasm | 2.7.2.7 | ERR2221096.contigs.RAST.CDS.2636 | -
Phosphate butyryltransferase (EC 2.3.1.19) | Butanoyl-CoA + phosphate <-> Butanoyl phosphate + CoA | cytoplasm | 2.3.1.19 | ERR2221096.contigs.RAST.CDS.2606 | -

Genes: ERR2221096.contigs.RAST.CDS.1893, ERR2221096.contigs.RAST.CDS.2636, ERR2221096.contigs.RAST.CDS.2606